One subsystem of Path2Models BMID000000140764, a genome-scale metabolic model of Thermosipho africanus (strain TCF52B): 34 reactions and 53 genes.
The model assigns no subsystems; reactions are grouped by the KEGG pathway of their KEGG reaction, so a group may be only a fragment of its pathway. Arrows are two-way because the pipeline did not curate directions.

1. D-fructose-1,6-bisphosphate D-glyceraldehyde-3-phosphate-lyase (glycerone-phosphate-forming), EC 4.1.2.13
   D-fructofuranose 1,6-bisphosphate(4-) <-> D-glyceraldehyde 3-phosphate + glycerone phosphate  (intracellular)
   Genes: THA_1613 or MetaCyc_GJOH_1651_MONOMER
   KEGG R01068, R01070

2. D-glyceraldehyde-3-phosphate:NAD+ oxidoreductase (phosphorylating), EC 1.2.1.12, 1.2.1.13, 1.2.1.59
   H(+) + NADH(2-) + 3-phosphonato-D-glyceroyl phosphate(4-) <-> D-glyceraldehyde 3-phosphate + NAD(+) + phosphate  (intracellular)
   Genes: THA_1607 or MetaCyc_GJOH_1645_MONOMER
   KEGG R01061

3. D-glyceraldehyde-3-phosphate aldose-ketose-isomerase, EC 5.3.1.1
   glycerone phosphate <-> D-glyceraldehyde 3-phosphate  (intracellular)
   Genes: THA_1605 or MetaCyc_GJOH_1643_MONOMER
   KEGG R01015

4. D-glyceraldehyde-3-phosphate:NADP+ oxidoreductase (phosphorylating), EC 1.2.1.13, 1.2.1.59
   H(+) + 3-phosphonato-D-glyceroyl phosphate(4-) + NADPH <-> NADP(+) + D-glyceraldehyde 3-phosphate + phosphate  (intracellular)
   Genes: THA_1607
   KEGG R01063

5. (S)-Lactate:NAD+ oxidoreductase, EC 1.1.1.27
   H(+) + NADH(2-) + pyruvate <-> (S)-lactate + NAD(+)  (intracellular)
   Genes: THA_1478 or MetaCyc_GJOH_1513_MONOMER
   KEGG R00703

6. enzyme N6-(dihydrolipoyl)lysine:NAD+ oxidoreductase, EC 1.8.1.4
   H(+) + NADH(2-) + Enzyme N6-(lipoyl)lysine <-> dihydrolipoylprotein + NAD(+)  (intracellular)
   Genes: THA_55 or THA_190 or THA_191 or THA_1977 or THA_1978 or THA_334 or THA_335 or THA_336 or THA_337 or THA_96 or THA_97 or THA_518 or THA_519 or THA_520 or THA_521
   KEGG R07618

7. acetyl-CoA:enzyme N6-(dihydrolipoyl)lysine S-acetyltransferase, EC 2.3.1.12
   dihydrolipoylprotein + acetyl-CoA(4-) <-> CoA + [Dihydrolipoyllysine-residue acetyltransferase] S-acetyldihydrolipoyllysine  (intracellular)
   Genes: THA_55 or THA_518 or THA_519 or THA_520 or THA_521
   KEGG R02569

8. R03270, EC 1.2.4.1
   H(+) + [Dihydrolipoyllysine-residue acetyltransferase] S-acetyldihydrolipoyllysine + Thiamine diphosphate <-> 2-Hydroxyethyl-ThPP + Enzyme N6-(lipoyl)lysine  (intracellular)
   Genes: THA_55 or THA_518 or THA_519 or THA_520 or THA_521
   KEGG R03270

9. pyruvate:thiamin diphosphate acetaldehydetransferase (decarboxylating), EC 1.2.4.1, 2.2.1.6, 4.1.1.1
   H(+) + H(+) + pyruvate + Thiamine diphosphate <-> CO(2) + 2-Hydroxyethyl-ThPP  (intracellular)
   Genes: THA_55 or THA_518 or THA_519 or THA_520 or THA_521
   KEGG R00014

10. ATP:oxaloacetate carboxy-lyase (transphosphorylating;phosphoenolpyruvate-forming), EC 4.1.1.49
   CO(2) + ADP + phosphoenolpyruvate <-> ATP + oxaloacetate  (intracellular)
   Genes: THA_1470 or MetaCyc_GJOH_1505_MONOMER
   KEGG R00341

11. GTP:oxaloacetate carboxy-lyase (adding GTP;phosphoenolpyruvate-forming), EC 4.1.1.32
   H(+) + oxaloacetate + GTP <-> CO(2) + GDP(2-) + phosphoenolpyruvate  (intracellular)
   Genes: THA_1470 or MetaCyc_GJOH_1505_MONOMER
   KEGG R00431

12. pyruvate:ferredoxin 2-oxidoreductase (CoA-acetylating), EC 1.2.7.-, 1.2.7.1
   H(+) + CO(2) + reduced ferredoxin + acetyl-CoA(4-) <-> CoA + oxidized ferredoxin + pyruvate  (intracellular)
   Genes: THA_518 or THA_519 or THA_520 or THA_521 or THA_55 or MetaCyc_GJOH_530_MONOMER or MetaCyc_GJOH_531_MONOMER or MetaCyc_GJOH_532_MONOMER
   KEGG R01196

13. ATP:pyruvate 2-O-phosphotransferase, EC 2.7.1.40
   pyruvate + ATP <-> H(+) + ADP + phosphoenolpyruvate  (intracellular)
   Genes: THA_1204 or THA_778 or MetaCyc_GJOH_1236_MONOMER
   KEGG R00200

14. 2-phospho-D-glycerate hydro-lyase (phosphoenolpyruvate-forming), EC 4.2.1.11
   H2O + phosphoenolpyruvate <-> 2-phospho-D-glycerate  (intracellular)
   Genes: THA_405 or MetaCyc_GJOH_413_MONOMER
   KEGG R00658

15. 2-Phospho-D-glycerate 2,3-phosphomutase, EC 5.4.2.1, 5.4.2.4
   3-phospho-D-glycerate <-> 2-phospho-D-glycerate  (intracellular)
   Genes: THA_1725 or MetaCyc_GJOH_1764_MONOMER
   KEGG R01518

16. ITP:oxaloacetate carboxy-lyase (adding ITP; phosphoenolpyruvate-forming), EC 4.1.1.32, 4.1.1.49
   H(+) + CO(2) + phosphoenolpyruvate + IDP <-> ITP(3-) + oxaloacetate  (intracellular)
   Genes: THA_1470
   KEGG R00726

17. ethanol:NAD+ oxidoreductase, EC 1.1.1.1, 1.1.1.6, 1.1.1.71, 1.1.1.78
   H(+) + NADH(2-) + acetaldehyde <-> ethanol + NAD(+)  (intracellular)
   Genes: MetaCyc_GJOH_1530_MONOMER
   KEGG R00754

18. ATP:D-fructose-6-phosphate 1-phosphotransferase, EC 2.7.1.11
   H(+) + D-fructofuranose 1,6-bisphosphate(4-) + ADP <-> ATP + beta-D-fructofuranose 6-phosphate(2-)  (intracellular)
   Genes: THA_129 or THA_1802 or THA_196 or THA_927 or THA_1123 or MetaCyc_GJOH_201_MONOMER or MetaCyc_GJOH_953_MONOMER or MetaCyc_GJOH_1841_MONOMER
   KEGG R00756, R04779

19. D-Fructose-1,6-bisphosphate 1-phosphohydrolase, EC 3.1.3.11
   H2O + D-fructofuranose 1,6-bisphosphate(4-) <-> beta-D-fructofuranose 6-phosphate(2-) + phosphate  (intracellular)
   Genes: THA_1123 or THA_129 or THA_1802 or THA_196 or THA_927 or MetaCyc_GJOH_1154_MONOMER
   KEGG R00762, R04780

20. alpha-D-Glucose 6-phosphate ketol-isomerase, EC 5.3.1.9
   beta-D-fructofuranose 6-phosphate(2-) <-> alpha-D-glucose 6-phosphate(2-)  (intracellular)
   Genes: THA_139 or MetaCyc_GJOH_142_MONOMER
   KEGG R02740

21. alpha-D-Glucose 6-phosphate ketol-isomerase, EC 5.1.3.15, 5.3.1.9
   alpha-D-glucose 6-phosphate(2-) <-> beta-D-glucose 6-phosphate(2-)  (intracellular)
   Genes: THA_139
   KEGG R02739

22. D-glucose-6-phosphate aldose-ketose-isomerase, EC 5.3.1.9
   beta-D-fructofuranose 6-phosphate(2-) <-> beta-D-glucose 6-phosphate(2-)  (intracellular)
   Genes: THA_139 or MetaCyc_GJOH_142_MONOMER
   KEGG R00771, R03321

23. ATP:beta-D-glucose 6-phosphotransferase, EC 2.7.1.1, 2.7.1.2
   H(+) + beta-D-glucose 6-phosphate(2-) + ADP <-> beta-D-glucose + ATP  (intracellular)
   Genes: THA_1446 or MetaCyc_GJOH_1481_MONOMER
   KEGG R01600

24. D-glucose 1-epimerase, EC 5.1.3.3
   beta-D-glucose <-> alpha-D-glucose  (intracellular)
   Genes: THA_243
   KEGG R01602

25. ATP:alpha-D-glucose 6-phosphotransferase, EC 2.7.1.1, 2.7.1.2
   H(+) + alpha-D-glucose 6-phosphate(2-) + ADP <-> ATP + alpha-D-glucose  (intracellular)
   Genes: THA_1446
   KEGG R01786

26. alpha-D-Glucose 6-phosphate phosphohydrolase, EC 3.1.3.9
   H2O + alpha-D-glucose 6-phosphate(2-) <-> phosphate + alpha-D-glucose  (intracellular)
   Genes: THA_1446
   KEGG R01788

27. Polyphosphate:D-glucose 6-phosphotransferase, EC 2.7.1.63
   an oligophosphate + alpha-D-glucose <-> an oligophosphate + alpha-D-glucose 6-phosphate(2-)  (intracellular)
   Genes: THA_1446
   KEGG R02189

28. Polyphosphate:D-glucose 6-phosphotransferase, EC 2.7.1.63
   beta-D-glucose + an oligophosphate <-> an oligophosphate + beta-D-glucose 6-phosphate(2-)  (intracellular)
   Genes: THA_1446
   KEGG R02187

29. ADP:D-glucose 6-phosphotransferase, EC 2.7.1.147
   H(+) + AMP + beta-D-glucose 6-phosphate(2-) <-> beta-D-glucose + ADP  (intracellular)
   Genes: THA_1446
   KEGG R09086

30. ADP:D-glucose 6-phosphotransferase, EC 2.7.1.147
   H(+) + AMP + alpha-D-glucose 6-phosphate(2-) <-> ADP + alpha-D-glucose  (intracellular)
   Genes: THA_1446
   KEGG R09085

31. alpha-D-Glucose 1-phosphate 1,6-phosphomutase, EC 5.4.2.10, 5.4.2.2, 5.4.2.5, 5.4.2.6, 5.4.2.8
   alpha-D-glucose 6-phosphate(2-) <-> alpha-D-glucose 1-phosphate(2-)  (intracellular)
   Genes: MetaCyc_GJOH_1058_MONOMER
   KEGG R00959

32. ADP:D-fructose-6-phosphate 1-phosphotransferase, EC 2.7.1.146
   H(+) + AMP + D-fructofuranose 1,6-bisphosphate(4-) <-> ADP + beta-D-fructofuranose 6-phosphate(2-)  (intracellular)
   Genes: THA_1123 or THA_129 or THA_1802 or THA_196 or THA_927
   KEGG R05805, R09084

33. ATP:3-phospho-D-glycerate 1-phosphotransferase, EC 2.7.2.3
   3-phosphonato-D-glyceroyl phosphate(4-) + ADP <-> 3-phospho-D-glycerate + ATP  (intracellular)
   Genes: THA_1606 or MetaCyc_GJOH_1644_MONOMER
   KEGG R01512

34. Acetate:CoA ligase (ADP-forming), EC 6.2.1.13
   CoA + acetate + ATP <-> acetyl-CoA(4-) + ADP + phosphate  (intracellular)
   KEGG R00229

Subsystem: Glycolysis / Gluconeogenesis